UDP-N-acetylmuramoyl-pentapeptide biosynthesis I (meso-diaminopimelate containing) in an organism or community that the file does not name
Subsystem of filtered-Reactions.tbl (DriesClose/Validation-PaRMMoSaHN), a genome-scale metabolic model of an organism or community that the file does not name. It holds 7 reactions and 8 genes.

- L-Glutamate <=> D-Glutamate in the cytosol. glutamate racemase (EC 5.1.1.3), encoded by EGBHEG_13935.
- ATP + D-Glutamate + UDP-N-acetylmuramoyl-L-alanine => Phosphate + H+ + ADP + UDP-N-acetylmuramoyl-L-alanyl-D-glutamate in the cytosol. UDP-N-acetylmuramoyl-L-alanine:D-glutamate ligase(ADP-forming) (EC 6.3.2.9), encoded by EGBHEG_22550.
- ATP + meso-2,6-Diaminopimelate + UDP-N-acetylmuramoyl-L-alanyl-D-glutamate => Phosphate + H+ + ADP + UDP-N-acetylmuramoyl-L-alanyl-D-gamma-glutamyl-meso-2-6-diaminopimelate in the cytosol. UDP-N-acetylmuramoyl-L-alanyl-D-glutamate:(L)-meso-2,6-diaminoheptanedioate gamma-ligase (ADP-forming) (EC 6.3.2.13), encoded by EGBHEG_20235 or EGBHEG_21810.
- Phosphoenolpyruvate + UDP-N-acetylglucosamine => Phosphate + UDP-N-acetylglucosamine enolpyruvate in the cytosol. Phosphoenolpyruvate:UDP-N-acetyl-D-glucosamine 1-carboxyvinyl-transferase (EC 2.5.1.7), encoded by EGBHEG_11655 or EGBHEG_24780.
- H+ + NADH + UDP-N-acetylglucosamine enolpyruvate => NAD + UDP-MurNAc in the cytosol. UDP-N-acetylmuramate:NADP+ oxidoreductase (EC 1.3.1.98, 1.1.1.158), encoded by EGBHEG_06815.
- ATP + L-Alanine + UDP-MurNAc => Phosphate + H+ + ADP + UDP-N-acetylmuramoyl-L-alanine in the cytosol. UDP-N-acetylmuramate:L-alanine ligase (ADP-forming) (EC 6.3.2.8), encoded by EGBHEG_22760.
- H+ + NADPH + UDP-N-acetylglucosamine enolpyruvate => NADP + UDP-MurNAc in the cytosol. UDP-N-acetylmuramate:NADP+ oxidoreductase (EC 1.3.1.98, 1.1.1.158), encoded by EGBHEG_06815.